One subsystem of AGORA2 Salmonella enterica subsp enterica serovar Typhimurium str 4 74, a genome-scale metabolic model of Salmonella enterica subsp enterica serovar Typhimurium str 4 74, version 2.01: 86 reactions and 71 genes.

- 2,3-cyclic UMP(1-) + H2O -> 3-UMP(2-) + H+ in the cytosol. 2,3-Cyclic UMP 3-nucleotidohydrolase (EC 3.1.4.16), encoded by AX02_RS02720.
- 2,3-Cyclic CMP + H2O -> 3-cmp + H+ in the cytosol. 2,3-Cyclic CMP 3-nucleotidohydrolase (EC 3.1.4.16), encoded by AX02_RS02720.
- 2,3-Cyclic AMP + H2O -> 3-AMP(2-) + H+ in the cytosol. 2,3-Cyclic AMP 3-nucleotidohydrolase (EC 3.1.4.16), encoded by AX02_RS02720.
- 2,3-Cyclic GMP + H2O -> 3-GMP + H+ in the cytosol. 2,3-Cyclic GMP 3-nucleotidohydrolase (EC 3.1.4.16), encoded by AX02_RS02720.
- AMP + ATP <-> 2 ADP in the cytosol. Adenylate Kinase (EC 2.7.4.3), encoded by 909946.3.526_17.peg.
- AMP + GTP <-> ADP + GDP in the cytosol. Adentylate Kinase (GTP) (EC 2.7.4.10, 2.7.4.4), encoded by 909946.3.526_17.peg.
- ATP -> 3,5-cyclic AMP(1-) + Diphosphate in the cytosol. Adenylate Cyclase (EC 4.6.1.1), encoded by (AX02_RS21145 or AX02_RS00315 or WP_000281718.1) or (AX02_RS21145 or AX02_RS00315 or WP_000281718.1).
- 3,5-cyclic AMP(1-) + H2O -> AMP + H+ in the cytosol. 3, 5-Cyclic-Nucleotide Phosphodiesterase (EC 3.1.4.17, 3.1.4.53), encoded by AX02_RS21040.
- ADPribose + H2O -> AMP + 2 H+ + alpha-D-Ribose 5-phosphate in the cytosol. ADPribose Diphosphatase (EC 3.6.1.13), encoded by AX02_RS21050.
- AMP + H2O -> Adenine + alpha-D-Ribose 5-phosphate in the cytosol. AMP nucleosidase (EC 3.2.2.4), encoded by AX02_RS14720 or WP_000428191.1.
- Adenosine + phosphate <-> Adenine + alpha-D-Ribose 1-phosphate in the cytosol. Purine-Nucleoside Phosphorylase (Adenosine) (EC 2.4.2.1), encoded by AX02_RS03610 or AX02_RS16920 or (WP_000224870.1 or WP_001119761.1).
- phosphate + xanthosine <-> alpha-D-Ribose 1-phosphate + Xanthine in the cytosol. Purine-Nucleoside Phosphorylase (Xanthosine) (EC 2.4.2.-, 2.4.2.1), encoded by AX02_RS03610 or AX02_RS16920 or (WP_001119761.1 or WP_000224870.1).
- P(1),P(4)-bis(5-adenosyl) tetraphosphate(4-) + H2O -> 2 ADP + 2 H+ in the cytosol. Ap4A hydrolase (EC 3.6.1.41), encoded by AX02_RS04230.
- H2O + adenosine 3,5-bismonophosphate(4-) -> AMP + phosphate in the cytosol. 3, 5-Bisphosphate Nucleotidase (EC 3.1.3.7, 3.1.3.97), encoded by AX02_RS02730 or WP_001241924.1.
- 3,5-Cyclic nucleotide + H2O <-> Nucleoside 5-phosphate in the cytosol. 3,5-Cyclic-nucleotide 5-nucleotidohydrolase, encoded by AX02_RS21040.
- ATP + Cytidine -> ADP + CMP + H+ in the cytosol. ATPcytidine 5-Phosphotransferase (EC 2.7.1.213, 2.7.1.48), encoded by AX02_RS15320 or WP_000132082.1 or (AX02_RS19915 or WP_000806780.1).
- Cytidine + GTP -> CMP + GDP + H+ in the cytosol. cytidine kinase (GTP) (EC 2.7.1.213, 2.7.1.48), encoded by AX02_RS15320 or WP_000132082.1 or (WP_000806780.1 or AX02_RS19915).
- ATP + CMP <-> ADP + CDP in the cytosol. Cytidylate Kinase (CMP) (EC 2.7.4.14, 2.7.4.25), encoded by WP_000125006.1 or AX02_RS08790.
- AMP + CTP <-> ADP + CDP in the cytosol. adenylate kinase (CTP), encoded by 909946.3.526_17.peg.
- ATP + CDP <-> ADP + CTP in the cytosol. Nucleoside-Diphosphate Kinase (ATP:CDP) (EC 2.7.4.6), encoded by AX02_RS17480 or WP_000963846.1.
- CTP + H2O + H+ -> Ammonium + UTP in the cytosol. dCTP deaminase (EC 3.5.4.13), encoded by AX02_RS15315 or WP_001234783.1.
- ATP + Ammonium + UTP -> ADP + CTP + 2 H+ + phosphate in the cytosol. CTP Synthase (NH3) (EC 6.3.4.2), encoded by AX02_RS19775 or (WP_014343910.1 or AX02_RS21625).
- CTP + Reduced thioredoxin -> dCTP + H2O + Oxidized thioredoxin in the cytosol. ribonucleoside-triphosphate reductase (CTP) (EC 1.17.4.2), encoded by AX02_RS02975.
- AMP + dCTP <-> ADP + dCDP in the cytosol. adenylate kinase (dCTP), encoded by 909946.3.526_17.peg.
- ATP + dCMP <-> ADP + dCDP in the cytosol. Cytidylate Kinase (dCMP) (EC 2.7.4.13, 2.7.4.14, 2.7.4.25), encoded by WP_000125006.1 or AX02_RS08790.
- ATP + dCDP <-> ADP + dCTP in the cytosol. Nucleoside-Diphosphate Kinase (ATP:dCDP) (EC 2.7.4.6), encoded by AX02_RS17480 or WP_000963846.1.
- dCTP + H2O + H+ -> dUTP + Ammonium in the cytosol. dCTP deaminase (EC 3.5.4.13), encoded by AX02_RS15315 or WP_001234783.1.
- AMP + dUTP <-> ADP + dUDP in the cytosol. adenylate kinase (dUTP), encoded by 909946.3.526_17.peg.
- ATP + dUDP <-> ADP + dUTP in the cytosol. Nucleoside-Diphosphate Kinase (ATP:dUDP) (EC 2.7.4.6), encoded by AX02_RS17480 or WP_000963846.1.
- ATP + dUMP <-> ADP + dUDP in the cytosol. ATP:dUMP Phosphotransferase (EC 3.2.1.18), encoded by WP_000046969.1 or AX02_RS24015.
- Cytidine + UTP -> CMP + H+ + UDP in the cytosol. UTPcytidine 5-phosphotransferase (EC 2.7.1.48), encoded by AX02_RS15320 or WP_000132082.1 or (WP_000806780.1 or AX02_RS19915).
- ATP + UDP <-> ADP + UTP in the cytosol. Nucleoside-Diphosphate Kinase (ATP:UDP) (EC 2.7.4.6), encoded by 909946.3.2681_16.peg.
- Reduced thioredoxin + UTP -> dUTP + H2O + Oxidized thioredoxin in the cytosol. ribonucleoside-triphosphate reductase (UTP) (EC 1.17.4.2), encoded by AX02_RS02975.
- AMP + UTP <-> ADP + UDP in the cytosol. Uridine triphosphate:AMP phosphotransferase (EC 2.7.4.10), encoded by 909946.3.526_17.peg.
- CDP + Reduced thioredoxin -> dCDP + H2O + Oxidized thioredoxin in the cytosol. Ribonucleoside-Diphosphate Reductase (CDP) (EC 1.17.4.1), encoded by AX02_RS16155 or (AX02_RS18990 and AX02_RS19000 and AX02_RS18995) or AX02_RS16150.
- ATP + dGMP <-> ADP + dGDP in the cytosol. Deoxyguanylate Kinase (dGMP:ATP) (EC 2.7.4.12, 2.7.4.13, 2.7.4.8), encoded by (WP_000046969.1 or AX02_RS24015) or (WP_000046969.1 or AX02_RS24015).
- AMP + dGTP <-> ADP + dGDP in the cytosol. adenylate kinase (dGTP), encoded by 909946.3.526_17.peg.
- ATP + dGDP <-> ADP + dGTP in the cytosol. Nucleoside-Diphosphate Kinase (ATP:dGDP) (EC 2.7.4.6), encoded by AX02_RS17480 or WP_000963846.1.
- dGTP + H2O -> Deoxyguanosine + triphosphate(5-) in the cytosol. Nucleoside triphosphate tripolyhydrolase (EC 3.1.5.1), encoded by WP_000146443.1.
- AMP + triphosphate(5-) <-> ADP + Diphosphate in the cytosol. adenylate kinase (Inorganic triphosphate) (EC 2.7.4.3), encoded by WP_001220237.1 or AX02_RS06385 or AX02_RS06380.
- ATP + Deoxyuridine -> ADP + dUMP + H+ in the cytosol. Deoxyuridine Kinase (ATP:Deoxyuridine) (EC 2.7.1.145, 2.7.1.21), encoded by (AX02_RS12975 or WP_000068097.1) or WP_001173663.1.
- dUMP + 5,10-Methylenetetrahydrofolate -> 7,8-Dihydrofolate + dTMP in the cytosol. Thymidylate Synthase (EC 2.1.1.45), encoded by 909946.3.3218_20.peg.
- ATP + dTMP -> ADP + dTDP in the cytosol. DTMP Kinase (EC 2.7.4.12, 2.7.4.13, 2.7.4.9), encoded by AX02_RS10015 or WP_000535399.1.
- AMP + dTTP <-> ADP + dTDP in the cytosol. adenylate kinase (dTTP), encoded by 909946.3.526_17.peg.
- ATP + dTDP <-> ADP + dTTP in the cytosol. Nucleoside-Diphosphate Kinase (ATP:dTDP) (EC 2.7.4.6), encoded by AX02_RS17480 or WP_000963846.1.
- Deoxyuridine + phosphate <-> 2-Deoxy-D-ribose 1-phosphate + uracil in the cytosol. Deoxyuridine Phosphorylase (EC 2.4.2.1, 2.4.2.2, 2.4.2.3, 2.4.2.4), encoded by AX02_RS03610 or (WP_001119761.1 or WP_000224870.1).
- Guanosine 3-diphosphate 5-triphosphate + H2O -> H+ + phosphate + Guanosine 3,5-bis(diphosphate) in the cytosol. guanosine-5-triphosphate,3-diphosphate diphosphatase (EC 3.6.1.40), encoded by WP_001089447.1 or AX02_RS00190.
- H2O + Guanosine 3,5-bis(diphosphate) -> GDP + Diphosphate in the cytosol. guanosine-3,5-bis(diphosphate) 3-diphosphatase (EC 3.1.7.2), encoded by AX02_RS19800 or AX02_RS24025.
- 2 GTP + H+ <-> Bis(5-guanosyl) tetraphosphate/GppppG + Diphosphate in the cytosol. GTP:GTP guanylyltransferase, encoded by WP_014343925.1.
- H2O + Inosine -> Hypoxanthine + D-ribose in the cytosol. Inosine hydrolase (EC 3.2.2.8), encoded by AX02_RS04030.
- ATP + GDP <-> ADP + GTP in the cytosol. Nucleoside-Diphosphate Kinase (ATP:GDP) (EC 2.7.4.6), encoded by AX02_RS17480 or WP_000963846.1.
- ATP + dIDP <-> ADP + dITP(4-) in the cytosol. Nucleoside-Diphosphate Kinase (ATP:DIDP) (EC 2.7.4.6), encoded by WP_000963846.1.
- ATP + Nucleoside phosphate <-> ADP + Nucleoside diphosphate in the cytosol. ATP:nucleoside-phosphate phosphotransferase, encoded by WP_000046969.1 or AX02_RS24015.
- dAMP(2-) + H2O -> 2-deoxyadenosine + phosphate in the cytosol. 5-Nucleotidase (dAMP) (EC 3.1.3.5, 3.1.3.89), encoded by AX02_RS01175 or WP_044815488.1 or AX02_RS06415 or AX02_RS03940.
- 2-deoxyadenosine + H2O + H+ -> Deoxyinosine + Ammonium in the cytosol. Deoxyadenosine Deaminase (EC 3.5.4.4), encoded by AX02_RS11425 or WP_000565569.1.
- AMP + H2O -> Adenosine + phosphate in the cytosol. 5-Nucleotidase (AMP) (EC 3.1.3.5), encoded by AX02_RS01175 or AX02_RS06415 or WP_044815488.1 or AX02_RS03940.
- Adenosine + ATP -> ADP + AMP + H+ in the cytosol. Adenosine Kinase (EC 2.7.1.20, 2.7.1.74), encoded by AX02_RS04510 or WP_001270913.1.
- dGMP + H2O -> Deoxyguanosine + phosphate in the cytosol. 5-Nucleotidase (dGMP) (EC 3.1.3.5, 3.1.3.89), encoded by AX02_RS01175 or AX02_RS03940 or WP_044815488.1 or AX02_RS06415.
- 3,5-cyclic GMP(1-) + H2O -> GMP + H+ in the cytosol. 3, 5-Cyclic-Nucleotide Phosphodiesterase (EC 3.1.4.17, 3.1.4.35), encoded by AX02_RS21040.
- ATP + GMP <-> ADP + GDP in the cytosol. Guanylate Kinase (GMP:ATP) (EC 2.7.4.8), encoded by (WP_000046969.1 or AX02_RS24015) or (AX02_RS24015 or WP_000046969.1).
- dATP + GMP <-> dADP + GDP in the cytosol. guanylate kinase (GMPdATP) (EC 2.7.4.8), encoded by WP_000046969.1 or AX02_RS24015.
- AMP + dATP <-> ADP + dADP in the cytosol. adenylate kinase (dATP), encoded by 909946.3.526_17.peg.
- ATP + dADP <-> ADP + dATP in the cytosol. Nucleoside-Diphosphate Kinase (ATP:dADP) (EC 2.7.4.6), encoded by AX02_RS17480 or WP_000963846.1.
- ATP + dAMP(2-) <-> ADP + dADP in the cytosol. ATP:AMP Phosphotransferase Ec:2.7.4.11, encoded by WP_001220237.1 or AX02_RS06385 or AX02_RS06380.
- GMP + 2 H+ + NADPH -> IMP + NADP+ + Ammonium in the cytosol. GMP Reductase (EC 1.7.1.7), encoded by 909946.3.154.peg.
- L-aspartate + GTP + IMP -> N6-(1,2-Dicarboxyethyl)-AMP + GDP + 2 H+ + phosphate in the cytosol. Adenylosuccinate Synthase (EC 6.3.4.4), encoded by 909946.3.4637.peg.
- H2O + IMP + NAD+ -> H+ + NADH + Xanthosine 5-phosphate in the cytosol. IMP Dehydrogenase (EC 1.1.1.205), encoded by 909946.3.2662_19.peg.
- ATP + L-glutamine + H2O + Xanthosine 5-phosphate -> AMP + L-glutamate + GMP + 2 H+ + Diphosphate in the cytosol. GMP Synthase (EC 6.3.5.2), encoded by 909946.3.2663_17.peg.
- GMP + H2O -> Guanosine + phosphate in the cytosol. 5-Nucleotidase (GMP) (EC 3.1.3.5), encoded by AX02_RS01175 or AX02_RS06415 or WP_044815488.1 or AX02_RS03940.
- Guanosine + H2O -> Guanine + D-ribose in the cytosol. Guanosine ribohydrolase (EC 3.2.2.1), encoded by AX02_RS04030.
- ATP + Guanosine -> ADP + GMP + H+ in the cytosol. guanosine kinase (EC 2.7.1.73), encoded by AX02_RS06400.
- Guanosine + H2O + H+ <-> Ammonium + xanthosine in the cytosol. Guanosine Aminohydrolase (EC 3.5.4.15), encoded by AX02_RS15090.
- H2O + xanthosine -> D-ribose + Xanthine in the cytosol. Xanthosine hydrolase (EC 3.2.2.8), encoded by AX02_RS04030.
- H2O + Xanthosine 5-phosphate -> phosphate + xanthosine in the cytosol. 5-Nucleotidase (XMP) (EC 3.1.3.5), encoded by AX02_RS01175 or AX02_RS03940 or WP_044815488.1 or AX02_RS06415.
- ADP + Reduced thioredoxin -> dADP + H2O + Oxidized thioredoxin in the cytosol. Ribonucleoside-Diphosphate Reductase (ADP) (EC 1.17.4.1), encoded by AX02_RS16155 or (AX02_RS18995 and AX02_RS18990 and AX02_RS19000) or AX02_RS16150.
- GDP + Reduced thioredoxin -> dGDP + H2O + Oxidized thioredoxin in the cytosol. Ribonucleoside-Diphosphate Reductase (GDP) (EC 1.17.4.1), encoded by AX02_RS16155 or (AX02_RS19000 and AX02_RS18990 and AX02_RS18995) or AX02_RS16150.
- Reduced thioredoxin + UDP -> dUDP + H2O + Oxidized thioredoxin in the cytosol. Ribonucleoside-Diphosphate Reductase (UDP) (EC 1.17.4.1), encoded by AX02_RS16155 or (AX02_RS19000 and AX02_RS18990 and AX02_RS18995) or AX02_RS16150.
- ATP + Reduced thioredoxin -> dATP + H2O + Oxidized thioredoxin in the cytosol. ribonucleoside-triphosphate reductase (ATP) (EC 1.17.4.2), encoded by AX02_RS02975.
- GTP + Reduced thioredoxin -> dGTP + H2O + Oxidized thioredoxin in the cytosol. ribonucleoside-triphosphate reductase (GTP) (EC 1.17.4.2), encoded by AX02_RS02975.
- ATP + H+ + sulfate -> 5-adenylyl sulfate(2-) + Diphosphate in the cytosol. Sulfate Adenylyltransferase (EC 2.7.7.4), encoded by 909946.3.3140_9.peg or 909946.3.3141_10.peg.
- 5-adenylyl sulfate(2-) + ATP -> ADP + H+ + Phosphoadenosine phosphosulfate in the cytosol. Adenylyl-Sulfate Kinase (EC 2.7.1.25), encoded by 909946.3.3139.peg.
- H2O + Phosphoadenosine phosphosulfate -> 5-adenylyl sulfate(2-) + phosphate in the cytosol. 3, 5-Bisphosphate Nucleotidase (Paps) (EC 3.1.3.7), encoded by WP_001241924.1.
- ATP + Thymidine -> ADP + dTMP + H+ in the cytosol. Thymidine Kinase (ATP:Thymidine) (EC 2.7.1.145, 2.7.1.21), encoded by (AX02_RS12975 or WP_000068097.1) or WP_001173663.1.
- ATP + UMP <-> ADP + UDP in the cytosol. UMP Kinase (EC 2.7.4.14, 2.7.4.22, 2.7.4.4), encoded by (AX02_RS06380 or AX02_RS06385 or WP_001220237.1) or (AX02_RS24015 or WP_000046969.1).
- Cytidine + ITP(3-) -> CMP + H+ + IDP(3-) in the cytosol. ITPcytidine 5-phosphotransferase (EC 2.7.4.14), encoded by (AX02_RS08790 or WP_000125006.1) or (WP_000806780.1 or AX02_RS19915).
- ATP + IDP(3-) <-> ADP + ITP(3-) in the cytosol. Nucleoside-Diphosphate Kinase (ATP:IDP) (EC 2.7.4.6), encoded by AX02_RS17480 or WP_000963846.1.

Subsystem: Nucleotide interconversion